Nucleotide sugars metabolism in Acinetobacter baumannii strain 1400867.3
Subsystem of iCN718 strain model 1400867.3, a genome-scale metabolic model of Acinetobacter baumannii strain 1400867.3. It holds 5 reactions and 1 gene.

1. Glucose-1-phosphate thymidylyltransferase (G1PTT), EC 2.7.7.24
   DTTP C10H13N2O14P3 + D-Glucose 1-phosphate + H+ -> DTDPglucose + Diphosphate  (cytosol)

2. DTDPglucose 4,6-dehydratase (TDPGDH), EC 4.2.1.46
   DTDPglucose -> DTDP-4-dehydro-6-deoxy-D-glucose + H2O  (cytosol)

3. DTDP-4-dehydrorhamnose 3,5-epimerase (TDPDRE), EC 5.1.3.13
   DTDP-4-dehydro-6-deoxy-D-glucose -> DTDP-4-dehydro-6-deoxy-L-mannose  (cytosol)

4. DTDP-4-dehydrorhamnose reductase (TDPDRR), EC 1.1.1.133
   DTDP-4-dehydro-6-deoxy-L-mannose + H+ + Nicotinamide adenine dinucleotide phosphate - reduced -> DTDP-L-rhamnose + Nicotinamide adenine dinucleotide phosphate  (cytosol)

5. UDPglucose 4-epimerase (UDG4EP)
   DTDPglucose <-> Dtdp-galactose  (cytosol)
   Genes: ABAYE1562